One subsystem of 585528.11 (emmamglass/bacterialvaginosis_interactions), a genome-scale metabolic model of Gardnerella vaginalis ATCC 14018 = JCM 11026: 6 reactions and 12 genes.
The model file names no subsystems; reactions are grouped by the subsystem or pathway that their identifiers have in BiGG, VMH, KEGG or MetaCyc, so a group may be only a fragment of its pathway.
Gene identifiers with a prefix, such as pmo:Pmob_0855, appear to be sequence matches in KEGG and can belong to other species.

reaction | equation | compartment | EC | gene rule | PMID
Hexokinase | ATP + D-Glucose <=> ADP + H+ + D-glucose-6-phosphate | cytosol | 2.7.1.1, 2.7.1.2 | pmo:Pmob_0855 or mip:AXH82_11075 or gvg:HMPREF0421_20174 or atm:ANT_08960 or gvg:HMPREF0421_20897 or cth:Cthe_0390 or tto:Thethe_01622 | -
1D-myo-inositol-3-phosphate lyase (isomerizing) | 6-O-phosphonato-alpha-D-glucopyranose => Inositol 3-phosphate | cytosol | 5.5.1.4 | gvg:HMPREF0421_20264 | -
Myo-Inositol-1(Or 4)-Monophosphatase | Inositol 3-phosphate + H2O => Phosphate + L-Inositol | cytosol | 3.1.3.25 | gvg:HMPREF0421_20796 | -
Dttp:Alpha-D-Glucose-1-Phosphate Thymidylyltransferase | TTP + Glucose-1-phosphate <=> PPi + dTDPglucose | cytosol | 2.7.7.24 | gvg:HMPREF0421_20399 | -
Dtdp-Glucose 4,6-Dehydratase | dTDPglucose => dTDP-4-oxo-6-deoxy-D-glucose + H2O | cytosol | 4.2.1.46 | gvg:HMPREF0421_20401 | -
dTDP-4-dehydro-6-deoxy-D-glucose 3,5-epimerase | dTDP-4-oxo-6-deoxy-D-glucose <=> dTDP-4-oxo-L-rhamnose | cytosol | 5.1.3.13 | mhos:CXR34_13810 | -

Subsystem: Streptomycin biosynthesis